AGORA2 Streptococcus mutans TCI 222: Vitamin A metabolism
Organism: Streptococcus mutans TCI 222
4 reactions and 5 genes.

1. Retinol Dehydrogenase (All-Trans) (RDH1), EC 1.1.1.1, 1.1.1.105
   NAD+ + All-trans-Retinol <=> H+ + NADH + All-trans-Retinal  (cytosol)
   Genes: KA9_RS0108160 or KA9_RS0100665

2. Retinol Isomerase (11-Cis) (RETI1), EC 5.2.1.7
   All-trans-Retinol <=> 11-cis-retinol  (cytosol)
   Genes: WP_002271263.1

3. Long-Chain-Alcohol O-Fatty-Acyltransferase (HMR_6671), EC 2.3.1.75, 2.3.1.76, 2.3.1.135
   Palmitoyl-CoA (n-C16:0CoA) + 11-cis-retinol <=> 11-Cis-Retinyl-Palmitate + CoA  (cytosol)
   Genes: pta [WP_002267685.1] or KA9_RS0104610

4. Acyl-CoA:retinol O-acyltransferase (RTNLAT)
   Acyl coenzyme A + All-trans-Retinol <=> Retinyl Ester + CoA + H+  (cytosol)
   Genes: KA9_RS0104610 or pta [WP_002267685.1]